One subsystem of Rectum.out.p_ctg.gfa.seq.fa.len.circular.fa.121 (ParkinsonLab/ChickenGIT_modeling), a genome-scale metabolic model of an organism or community that the file does not name: 46 reactions and 5 genes.

1. Ethanol:NAD+ oxidoreductase, EC 1.1.1.1
   NAD + Ethanol <=> H+ + NADH + Acetaldehyde  (cytosol)
   Genes: Rectum_out_p_ctg_gfa_seq_fa_len_circular_1647794_1650373

2. Acetaldehyde:NAD+ oxidoreductase, EC 1.2.1.5
   H2O + NAD + Acetaldehyde => 2 H+ + NADH + Acetate  (cytosol)
   Genes: Rectum_out_p_ctg_gfa_seq_fa_len_circular_601505_600060

3. Acetaldehyde:NADP+ oxidoreductase, EC 1.2.1.5
   H2O + Acetaldehyde + NADP => 2 H+ + Acetate + NADPH  (cytosol)
   Genes: Rectum_out_p_ctg_gfa_seq_fa_len_circular_601505_600060

4. 3-aminopropanal:NAD+ oxidoreductase, EC 1.2.1.5
   2 H+ + NADH + beta-Alanine <=> H2O + NAD + 3-Aminopropanal  (cytosol)
   Genes: Rectum_out_p_ctg_gfa_seq_fa_len_circular_601505_600060

5. Glycerol:NAD+ oxidoreductase, EC 1.1.1.1
   NAD + Glycerol <=> H+ + NADH + D-Glyceraldehyde  (cytosol)
   Genes: Rectum_out_p_ctg_gfa_seq_fa_len_circular_1647794_1650373 or Rectum_out_p_ctg_gfa_seq_fa_len_circular_435827_436600

6. Retinol:NAD+ oxidoreductase, EC 1.1.1.1
   NAD + Retinol <=> H+ + NADH + Retinal  (cytosol)
   Genes: Rectum_out_p_ctg_gfa_seq_fa_len_circular_1647794_1650373

7. Propane-1,3-diol:NAD+ 1-oxidoreductase, EC 1.1.1.1
   H+ + NADH + Propanal <=> NAD + Optal  (cytosol)
   Genes: Rectum_out_p_ctg_gfa_seq_fa_len_circular_1647794_1650373 or Rectum_out_p_ctg_gfa_seq_fa_len_circular_599145_598000

8. Phenylethylalcohol:NAD+ oxidoreductase, EC 1.1.1.1
   NAD + 2-phenylethanol <=> H+ + NADH + alpha-Tolualdehyde  (cytosol)
   Genes: Rectum_out_p_ctg_gfa_seq_fa_len_circular_1647794_1650373

9. Phenylacetaldehyde:NAD+ oxidoreductase, EC 1.2.1.5
   H2O + NAD + alpha-Tolualdehyde <=> H+ + NADH + PACT  (cytosol)
   Genes: Rectum_out_p_ctg_gfa_seq_fa_len_circular_601505_600060

10. Aldehyde:NADP+ oxidoreductase, EC 1.2.1.5
   H2O + NADP + alpha-Tolualdehyde <=> H+ + NADPH + PACT  (cytosol)
   Genes: Rectum_out_p_ctg_gfa_seq_fa_len_circular_601505_600060

11. 3,4-Dihydroxyphenylacetaldehyde:NAD+ oxidoreductase, EC 1.2.1.5
   H2O + NAD + Protocatechuatealdehyde <=> 2 H+ + NADH + Homoprotocatechuate  (cytosol)
   Genes: Rectum_out_p_ctg_gfa_seq_fa_len_circular_601505_600060

12. 3,4-Dihydroxyphenylacetaldehyde:NADP+ oxidoreductase, EC 1.2.1.5
   H2O + NADP + Protocatechuatealdehyde <=> 2 H+ + NADPH + Homoprotocatechuate  (cytosol)
   Genes: Rectum_out_p_ctg_gfa_seq_fa_len_circular_601505_600060

13. 4-Hydroxyphenylethanol:NAD+ oxidoreductase, EC 1.1.1.1
   NAD + Tyrosol <=> H+ + NADH + 4-Hydroxyphenylacetaldehyde  (cytosol)
   Genes: Rectum_out_p_ctg_gfa_seq_fa_len_circular_1647794_1650373

14. 4-Hydroxyphenylacetaldehyde:NAD+ oxidoreductase, EC 1.2.1.5
   H2O + NAD + 4-Hydroxyphenylacetaldehyde <=> 2 H+ + NADH + 4-Hydroxyphenylacetate  (cytosol)
   Genes: Rectum_out_p_ctg_gfa_seq_fa_len_circular_601475_600048

15. 4-Hydroxyphenylacetaldehyde:NADP+ oxidoreductase, EC 1.2.1.5
   H2O + NADP + 4-Hydroxyphenylacetaldehyde <=> 2 H+ + NADPH + 4-Hydroxyphenylacetate  (cytosol)
   Genes: Rectum_out_p_ctg_gfa_seq_fa_len_circular_601505_600060

16. rxn03282, EC 1.1.1.1
   NAD + 5beta-Cholestane-3alpha,7alpha,26-triol <=> H+ + NADH + 3alpha,7alpha-Dihydroxy-5beta-cholestan-26-al  (cytosol)
   Genes: Rectum_out_p_ctg_gfa_seq_fa_len_circular_1647794_1650373

17. 3,4-Dihydroxyphenylethyleneglycol:NAD+ oxidoreductase, EC 1.1.1.1
   NAD + 3,4-Dihydroxyphenylethyleneglycol <=> H+ + NADH + 3,4-Dihydroxymandelaldehyde  (cytosol)
   Genes: Rectum_out_p_ctg_gfa_seq_fa_len_circular_1647794_1650373

18. 3,4-Dihydroxymandelaldehyde:NAD+ oxidoreductase, EC 1.2.1.5
   H2O + NAD + 3,4-Dihydroxymandelaldehyde <=> 2 H+ + NADH + Dihydroxymandelic acid  (cytosol)
   Genes: Rectum_out_p_ctg_gfa_seq_fa_len_circular_601505_600060

19. 3,4-Dihydroxymandelaldehyde:NADP+ oxidoreductase, EC 1.2.1.5
   H2O + NADP + 3,4-Dihydroxymandelaldehyde <=> 2 H+ + NADPH + Dihydroxymandelic acid  (cytosol)
   Genes: Rectum_out_p_ctg_gfa_seq_fa_len_circular_601505_600060

20. 3-Methoxy-4-hydroxyphenylacetaldehyde:NAD+ oxidoreductase, EC 1.2.1.5
   H2O + NAD + 3-Methoxy-4-hydroxyphenylacetaldehyde <=> 2 H+ + NADH + Homovanillate  (cytosol)
   Genes: Rectum_out_p_ctg_gfa_seq_fa_len_circular_601505_600060

21. 3-Methoxy-4-hydroxyphenylacetaldehyde:NADP+ oxidoreductase, EC 1.2.1.5
   H2O + NADP + 3-Methoxy-4-hydroxyphenylacetaldehyde <=> 2 H+ + NADPH + Homovanillate  (cytosol)
   Genes: Rectum_out_p_ctg_gfa_seq_fa_len_circular_601505_600060

22. 3-Methoxy-4-hydroxyphenylglycolaldehyde:NAD+ oxidoreductase, EC 1.2.1.5
   H2O + NAD + 3-Methoxy-4-hydroxyphenylglycolaldehyde <=> 2 H+ + NADH + Vanillylmandelic acid  (cytosol)
   Genes: Rectum_out_p_ctg_gfa_seq_fa_len_circular_601505_600060

23. 3-Methoxy-4-hydroxyphenylglycolaldehyde:NADP+ oxidoreductase, EC 1.2.1.5
   H2O + NADP + 3-Methoxy-4-hydroxyphenylglycolaldehyde <=> 2 H+ + NADPH + Vanillylmandelic acid  (cytosol)
   Genes: Rectum_out_p_ctg_gfa_seq_fa_len_circular_601505_600060

24. 3-Methylimidazole acetaldehyde:NAD+ oxidoreductase, EC 1.2.1.5
   H2O + NAD + Methylimidazoleacetaldehyde <=> 2 H+ + NADH + Methylimidazoleacetate  (cytosol)
   Genes: Rectum_out_p_ctg_gfa_seq_fa_len_circular_601505_600060

25. 3-Methylbutanol:NAD(P) oxidoreductase, EC 1.1.1.1
   NAD + Isoamyl alcohol <=> H+ + NADH + 3-Methylbutanal  (cytosol)
   Genes: Rectum_out_p_ctg_gfa_seq_fa_len_circular_1647794_1650373

26. 1-hydroxymethylnaphthalene:NAD+ oxidoreductase, EC 1.1.1.1
   NAD + 1-Naphthalenemethanol <=> H+ + NADH + 1-Naphthaldehyde  (cytosol)
   Genes: Rectum_out_p_ctg_gfa_seq_fa_len_circular_1647794_1650373

27. (2-naphthyl)methanol:NAD+ oxidoreductase, EC 1.1.1.1
   NAD + (2-Naphthyl)methanol <=> H+ + NADH + 2-Naphthaldehyde  (cytosol)
   Genes: Rectum_out_p_ctg_gfa_seq_fa_len_circular_1647794_1650373

28. Chloral:NAD(P)+ oxidoreductase, EC 1.2.1.5
   NAD + Chloral hydrate => 2 H+ + NADH + Trichloroacetate  (cytosol)
   Genes: Rectum_out_p_ctg_gfa_seq_fa_len_circular_601505_600060

29. Trichloroethanol:NAD+ oxidoreductase, EC 1.1.1.1
   H+ + NADH + Chloral hydrate => H2O + NAD + Trichloroethanol  (cytosol)
   Genes: Rectum_out_p_ctg_gfa_seq_fa_len_circular_1647794_1650373

30. aldehyde dehydrogenase [NAD(P)+], EC 1.2.1.5
   H2O + NAD + Butanal => 2 H+ + NADH + Butyrate  (cytosol)
   Genes: Rectum_out_p_ctg_gfa_seq_fa_len_circular_601505_600060

31. aldehyde dehydrogenase (indole-3-acetaldehyde, NADP), mitochondrial, EC 1.2.1.5
   H2O + NADP + Indoleacetaldehyde <=> 2 H+ + NADPH + Indoleacetate  (cytosol)
   Genes: Rectum_out_p_ctg_gfa_seq_fa_len_circular_601505_600060

32. aldehyde dehydrogenase [NAD(P)+], EC 1.2.1.5
   H2O + NAD + Decanal <=> 2 H+ + NADH + Decanoate  (cytosol)
   Genes: Rectum_out_p_ctg_gfa_seq_fa_len_circular_601505_600060

33. aldehyde dehydrogenase [NAD(P)+], EC 1.2.1.5
   H2O + NAD + Dodecanal <=> 2 H+ + NADH + ddca  (cytosol)
   Genes: Rectum_out_p_ctg_gfa_seq_fa_len_circular_601505_600060

34. aldehyde dehydrogenase [NAD(P)+], EC 1.2.1.5
   H2O + NAD + tetradecanal <=> 2 H+ + NADH + Myristic acid  (cytosol)
   Genes: Rectum_out_p_ctg_gfa_seq_fa_len_circular_601505_600060

35. aldehyde dehydrogenase [NAD(P)+], EC 1.2.1.5
   H2O + NAD + pentanal <=> 2 H+ + NADH + Valerate  (cytosol)
   Genes: Rectum_out_p_ctg_gfa_seq_fa_len_circular_601505_600060

36. aldehyde dehydrogenase [NAD(P)+], EC 1.2.1.5
   H2O + NAD + hexanal <=> 2 H+ + NADH + Hexanoate  (cytosol)
   Genes: Rectum_out_p_ctg_gfa_seq_fa_len_circular_601505_600060

37. aldehyde dehydrogenase [NAD(P)+], EC 1.2.1.5
   H2O + NAD + Heptanal <=> 2 H+ + NADH + HPA  (cytosol)
   Genes: Rectum_out_p_ctg_gfa_seq_fa_len_circular_601505_600060

38. aldehyde dehydrogenase [NAD(P)+], EC 1.2.1.5
   H2O + NAD + nonanal <=> 2 H+ + NADH + Nonanoate  (cytosol)
   Genes: Rectum_out_p_ctg_gfa_seq_fa_len_circular_601505_600060

39. alcophosphamide:NAD+ oxidoreductase, EC 1.1.1.1
   H+ + NADH + Aldophosphamide <=> NAD + Alcophosphamide  (cytosol)
   Genes: Rectum_out_p_ctg_gfa_seq_fa_len_circular_1647794_1650373

40. carboxyphosphamide:NAD+ oxidoreductase, EC 1.2.1.5
   H2O + NAD + Aldophosphamide <=> 2 H+ + NADH + Carboxyphosphamide  (cytosol)
   Genes: Rectum_out_p_ctg_gfa_seq_fa_len_circular_601505_600060

41. carboxyphosphamide:NADP+ oxidoreductase, EC 1.2.1.5
   H2O + NADP + Aldophosphamide <=> 2 H+ + NADPH + Carboxyphosphamide  (cytosol)
   Genes: Rectum_out_p_ctg_gfa_seq_fa_len_circular_601505_600060

42. 2-phenyl-1,3-propanediol monocarbamate:NAD+ oxidoreductase, EC 1.1.1.1
   NAD + 2-Phenyl-1,3-propanediol monocarbamate <=> H+ + NADH + 3-Carbamoyl-2-phenylpropionaldehyde  (cytosol)
   Genes: Rectum_out_p_ctg_gfa_seq_fa_len_circular_1647794_1650373

43. 3-carbamoyl-2-phenylpropionaldehyde:NAD+ oxidoreductase, EC 1.2.1.5
   H2O + NAD + 3-Carbamoyl-2-phenylpropionaldehyde <=> 2 H+ + NADH + 3-Carbamoyl-2-phenylpropionic acid  (cytosol)
   Genes: Rectum_out_p_ctg_gfa_seq_fa_len_circular_601505_600060

44. 4-hydroxy-5-phenyltetrahydro-1,3-oxazin-2-one:NAD+ oxidoreductase, EC 1.1.1.1
   NAD + 4-Hydroxy-5-phenyltetrahydro-1,3-oxazin-2-one <=> H+ + NADH + 5-Phenyl-1,3-oxazinane-2,4-dione  (cytosol)
   Genes: Rectum_out_p_ctg_gfa_seq_fa_len_circular_1647794_1650373

45. trans-3-Chloro-2-propene-1-ol:NAD+ oxidoreductase, EC 1.1.1.1
   NAD + trans-3-Chloro-2-propene-1-ol <=> H+ + NADH + 3-Chloroallyl aldehyde  (cytosol)
   Genes: Rectum_out_p_ctg_gfa_seq_fa_len_circular_1647794_1650373

46. cis-3-Chloro-2-propene-1-ol:NAD+ oxidoreductase, EC 1.1.1.1
   NAD + cis-3-Chloro-2-propene-1-ol <=> H+ + NADH + cis-3-Chloroallyl aldehyde  (cytosol)
   Genes: Rectum_out_p_ctg_gfa_seq_fa_len_circular_1647794_1650373

Genes: Rectum_out_p_ctg_gfa_seq_fa_len_circular_601505_600060, Rectum_out_p_ctg_gfa_seq_fa_len_circular_1647794_1650373, Rectum_out_p_ctg_gfa_seq_fa_len_circular_435827_436600, Rectum_out_p_ctg_gfa_seq_fa_len_circular_599145_598000, Rectum_out_p_ctg_gfa_seq_fa_len_circular_601475_600048

Subsystem: L-tryptophan degradation V (side chain pathway)